One subsystem of KBase model GCF_000007925.1, a genome-scale metabolic model of Prochlorococcus marinus subsp. marinus str. CCMP1375: 18 reactions and 6 genes.
The model file names no subsystems; reactions are grouped by the subsystem or pathway that their identifiers have in BiGG, VMH, KEGG or MetaCyc, so a group may be only a fragment of its pathway.

1. (R)-3-Hydroxytetradecanoly-[acyl-carrier-protein]:UDP-N-acetyl-glucosamine 3-O-(3-hydroxytetradecanoyl)transferase, EC 2.3.1.129
   UDP-N-acetylglucosamine + H+ + HMA → UDP-3-O-(beta-hydroxymyristoyl)-N-acetylglucosamine + ACP  (cytosol)
   Genes: Pro_1416

2. UDP-3-O-[(3R)-3-hydroxymyristoyl]-N-acetylglucosamine amidohydrolase, EC 3.5.1.108
   H2O + UDP-3-O-(beta-hydroxymyristoyl)-N-acetylglucosamine ⇌ Acetate + UDP-3-O-(beta-hydroxymyristoyl)-D-glucosamine  (cytosol)
   Genes: Pro_1418

3. (3R)-3-hydroxymyristoyl-[acyl-carrier protein]:UDP-3-O-[(3R)-3-hydroxymyristoyl]-alpha-D-glucosamine N-acetyltransferase, EC 2.3.1.191
   UDP-3-O-(beta-hydroxymyristoyl)-D-glucosamine + HMA → UDP-2,3-bis(3-hydroxytetradecanoyl)glucosamine + ACP  (cytosol)
   Genes: Pro_0863

4. UDP-2,3-bis(3-hydroxytetradecanoyl)glucosamine:2,3-bis-(3-hydroxytetradecanoyl)-alpha-D-glucosaminyl-1-phosphate 2,3-bis(3-hydroxytetradecanoyl)-glucosaminyltransferase, EC 2.4.1.182
   UDP-2,3-bis(3-hydroxytetradecanoyl)glucosamine + Lipid X ⇌ UDP + Lipid A disaccharide  (cytosol)
   Genes: Pro_0073 and Pro_1415

5. ATP:2,3,2',3'-tetrakis(3-hydroxytetradecanoyl)-D-glucosaminyl-beta-D-1,6-glucosaminyl-alpha-phosphate 4-O'-phosphotransferase, EC 2.7.1.130
   ATP + Lipid A disaccharide → ADP + H+ + Lipid IV(A)  (cytosol)

6. CMP-3-deoxy-D-manno-oct-2-ulosonate:lipid IVA 3-deoxy-D-manno-oct-2-ulosonate transferase, EC 2.4.99.12
   CMP-KDO + Lipid IV(A) → CMP + H+ + KDO-lipid IV(A)  (cytosol)

7. CMP-3-deoxy-D-manno-oct-2-ulosonate:(KDO)-lipid IVA 3-deoxy-D-manno-oct-2-ulosonate transferase, EC 2.4.99.13
   CMP-KDO + KDO-lipid IV(A) → CMP + H+ + kdo2-lipid iva  (cytosol)

8. Endotoxin Synthesis (lauroyl transferase), EC 2.3.1.-, 2.3.1.241
   kdo2-lipid iva + Dodecanoyl-ACP → Lauroyl-KDO2-lipid IV(A) + ACP  (cytosol)

9. Endotoxin Synthesis (myristoyl transferase), EC 2.3.1.-
   Lauroyl-KDO2-lipid IV(A) + Myristoyl-ACP → kdo2-lipid a + ACP  (cytosol)

10. UDP-2,3-bis[(3R)-3-hydroxymyristoyl]-alpha-D-glucosamine 2,3-bis[(3R)-3-hydroxymyristoyl]-beta-D-glucosaminyl 1-phosphate phosphohydrolase, EC 3.6.1.54
   H2O + UDP-2,3-bis(3-hydroxytetradecanoyl)glucosamine → 2 H+ + UMP + Lipid X  (cytosol)

11. phosphoenolpyruvate:D-arabinose-5-phosphate C-(1-carboxyvinyl)transferase (phosphate-hydrolysing, 2-carboxy-2-oxoethyl-forming), EC 2.5.1.55, 4.1.2.16
   H2O + Phosphoenolpyruvate + D-Arabinose5-phosphate → Phosphate + 3-Deoxy-D-manno-octulosonate8-phosphate  (cytosol)

12. 3-Deoxy-D-manno-octulosonate-8-phosphate 8-phosphohydrolase, EC 3.1.3.45
   H2O + 3-Deoxy-D-manno-octulosonate8-phosphate → Phosphate + KDO  (cytosol)

13. CTP:3-deoxy-D-manno-octulosonate cytidylyltransferase, EC 2.7.7.38
   CTP + KDO → PPi + H+ + CMP-KDO  (cytosol)

14. D-glycero-beta-D-manno-heptose-7-phosphate aldose-ketose-isomerase, EC 5.3.1.28
   Sedoheptulose7-phosphate → D-Glycero-D-manno-heptose7-phosphate  (cytosol)

15. ATP:D-glycero-beta-D-manno-heptose 7-phosphate 1-phosphotransferase, EC 2.7.1.167
   ATP + D-Glycero-D-manno-heptose7-phosphate → ADP + H+ + D-Glycero-D-manno-heptose1-7-bisphosphate  (cytosol)

16. D-glycero-beta-D-manno-heptose 1,7-bisphosphate 7-phosphohydrolase, EC 3.1.3.82
   H2O + D-Glycero-D-manno-heptose1-7-bisphosphate → Phosphate + D-Glycero-D-manno-heptose1-phosphate  (cytosol)
   Genes: Pro_1318

17. ATP:D-glycero-beta-D-manno-heptose 1-phosphate adenylyltransferase, EC 2.7.7.70
   ATP + D-Glycero-D-manno-heptose1-phosphate → PPi + ADP-D-glycero-D-manno-heptose  (cytosol)

18. ADP-D-glycero-D-manno-heptose 6-epimerase, EC 5.1.3.20
   ADP-D-glycero-D-manno-heptose → ADP-L-glycero-D-manno-heptose  (cytosol)

Genes: Pro_1318, Pro_0073, Pro_1415, Pro_0863, Pro_1418, Pro_1416

Subsystem: Lipopolysaccharide biosynthesis